Path2Models BMID000000140371: Linoleic acid metabolism
Organism: Nostoc punctiforme (strain ATCC 29133 / PCC 73102)
1 reaction and 7 genes.
The model assigns no subsystems; reactions are grouped by the KEGG pathway of their KEGG reaction, so a group may be only a fragment of its pathway. Arrows are two-way because the pipeline did not curate directions.

reaction | equation | compartment | EC | gene rule | PMID
Linoleoyl-CoA,hydrogen-donor:oxygen oxidoreductase | 2 H2O + gamma-linolenate + an oxidized electron acceptor <-> AH2 + linoleate + dioxygen | intracellular | 1.14.19.-, 1.14.19.3 | MetaCyc_GJNP_1025_MONOMER or MetaCyc_GJNP_2110_MONOMER or MetaCyc_GJNP_2111_MONOMER or MetaCyc_GJNP_4144_MONOMER or MetaCyc_GJNP_4672_MONOMER or MetaCyc_GJNP_4946_MONOMER or MetaCyc_GJNP_5787_MONOMER | -

Genes: MetaCyc_GJNP_1025_MONOMER, MetaCyc_GJNP_2110_MONOMER, MetaCyc_GJNP_2111_MONOMER, MetaCyc_GJNP_4144_MONOMER, MetaCyc_GJNP_4672_MONOMER, MetaCyc_GJNP_4946_MONOMER, MetaCyc_GJNP_5787_MONOMER